One subsystem of Leuconostoc_mesenteroides_subsp_cremoris_ATCC_19254 (opencobra/cobratoolbox), a genome-scale metabolic model of Leuconostoc mesenteroides: 5 reactions and 3 genes.

1. 4-hydroxythreonine-4-phosphate dehydrogenase
   proton + 2-Amino-3-oxo-4-phosphonooxybutyrate → carbon dioxide + 3-Amino-2-oxopropyl phosphate  (cytosol)

2. Erythrose 4-phosphate dehydrogenase, EC 1.2.1.72
   Water + Nicotinamide adenine dinucleotide + D-Erythrose 4-phosphate ⇌ 2 proton + Nicotinamide adenine dinucleotide - reduced + 4-Phospho-D-erythronate  (cytosol)
   Genes: 586220.3.peg.1430

3. O-Phospho-4-hydroxy-L-threonine:2-oxoglutarate aminotransferase, EC 2.6.1.52
   L-glutamate(1-) + 2-Oxo-3-hydroxy-4-phosphobutanoate ⇌ O-Phospho-4-hydroxy-L-threonine + 2-Oxoglutarate  (cytosol)
   Genes: 586220.3.peg.284

4. 4-Hydroxy-L-threonine synthase, EC 4.2.3, 4.2.3.1
   Water + O-Phospho-4-hydroxy-L-threonine → 4-Hydroxy-L-threonine + hydrogenphosphate  (cytosol)
   Genes: 586220.3.peg.910

5. pyridoxal kinase, EC 2.7.1.35
   ATP + Pyridoxal → proton + ADP + Pyridoxal 5'-phosphate  (cytosol)

Subsystem: Vitamin B6 metabolism